Generic genome-scale metabolic model of Homo sapiens (WalhoutLab/eFPA): Tyrosine metabolism
Organism: Homo sapiens
81 reactions and 60 genes.

1. HMR_4681, EC 4.1.1.28
   H+ + phenylalanine → CO2 + phenethylamine  (cytosol)
   Genes: DDC

2. HMR_4682, EC 1.4.3.4, 1.4.3.21
   H2O + O2 + phenethylamine → H+ + H2O2 + NH3 + phenylacetaldehyde  (cytosol)
   Genes: AOC1 or MAOB or AOC3 or AOC2 or MAOA

3. HMR_4683, EC 1.2.1.5, 1.2.1.39
   H2O + NAD+ + phenylacetaldehyde → 2 H+ + NADH + phenylacetate  (cytosol)
   Genes: ALDH3B1 or ALDH3A1 or ALDH3B2 or ALDH1A3
   Evidence: PMID 15230339

4. HMR_4686, EC 1.2.1.5
   2 H+ + NADPH + phenylacetate ⇌ H2O + NADP+ + phenylacetaldehyde  (cytosol)
   Genes: ALDH3B1 or ALDH3A1 or ALDH3B2 or ALDH1A3
   Evidence: PMID 17379813, 18621017

5. Formation of Tyraminium
   H+ + NADPH + O2 + phenethylamine → H2O + NADP+ + tyramine  (cytosol)
   Evidence: PMID 23683503

6. HMR_8535, EC 2.8.2.1
   PAPS + tyramine → H+ + PAP + tyramine-O-sulfate  (cytosol)
   Genes: SULT1A1 or SULT1A2 or SULT1A4 or SULT1A3

7. Formation of Dopamine
   H+ + NADPH + O2 + tyramine → dopamine + H2O + NADP+  (cytosol)
   Evidence: PMID 23683503

8. HMR_7689, EC 2.8.2.1
   dopamine + PAPS → dopamine-3-O-sulfate + H+ + PAP  (cytosol)
   Genes: SULT1A1 or SULT1A2 or SULT1A4 or SULT1A3

9. Dopamine 4-O-Sulfotransferase, EC 2.8.2.1
   dopamine + PAPS → H+ + PAP + Dopamine 4-O-Sulphate  (cytosol)
   Genes: SULT1A1 or SULT1A3
   Evidence: PMID 23683503

10. Dopamine 4-O-Glucuronidation, EC 2.4.1.17
   dopamine + UDP-glucuronate → H+ + UDP + Dopamine-4-O-Glucuronide  (cytosol)
   Genes: (CHPF and CHSY1) or CSGALNACT1 or CSGALNACT2 or CHSY3
   Evidence: PMID 19116261

11. Dopamine 3-O-Glucuronidation, EC 2.4.1.17
   dopamine + UDP-glucuronate → H+ + UDP + Dopamine-3-O-Glucuronide  (cytosol)
   Genes: (CHPF and CHSY1) or CSGALNACT1 or CSGALNACT2 or CHSY3
   Evidence: PMID 23683503

12. Tyrosinase: Dopamine Oxidation, EC 1.14.18.1
   2 dopamine + O2 → 2 dopamine-O-quinone + 2 H2O  (cytosol)
   Genes: TYR
   Evidence: PMID 10563835

13. Dopamine-O-Quinone Oxidase
   dopamine-O-quinone + H2O2 → H2O + 6-Hydroxydopamine-Quinone  (cytosol)
   Evidence: PMID 10563835

14. Dopamine-O-Quinone Cysteine Addition
   cysteine + dopamine-O-quinone → 5-S-Cysteinyldopamine  (cytosol)
   Evidence: PMID 9952424

15. HMR 4702, EC 4.1.1.-
   homogentisate + NADPH + O2 → CO2 + gentisate aldehyde + H2O + NADP+  (cytosol)

16. HMR_4703, EC 1.2.1.29
   gentisate aldehyde + H2O + NAD+ → 2,5-dihydroxybenzoate + 2 H+ + NADH  (cytosol)
   Genes: AOX1
   Evidence: PMID 11569919, 16143537

17. HMR_4704, EC 1.2.3.1
   gentisate aldehyde + H2O + O2 → 2,5-dihydroxybenzoate + H+ + H2O2  (cytosol)
   Genes: AOX1
   Evidence: PMID 11569919, 16143537

18. HMR_7701, EC 1.11.1.-, 1.6.3.1
   H+ + NADPH + O2 → H2O2 + NADP+  (cytosol)
   Genes: DUOX1 or DUOX2

19. HMR_8094
   noradrenaline + PAPS → H+ + norepinephrine sulfate + PAP  (cytosol)
   Genes: SULT1A3

20. HMR_8529, EC 1.4.3.6, 1.4.3.21, 1.4.3.22
   H2O + methylamine + O2 → formaldehyde + H+ + H2O2 + NH3  (cytosol)
   Genes: AOC1 or AOC3 or AOC2

21. HMR_3935, EC 4.4.1.22
   formaldehyde + GSH ⇌ hydroxymethylglutathione  (cytosol)
   Genes: HMGCL

22. HMR_8530, EC 1.1.1.1
   formaldehyde + GSH + NAD+ ⇌ formylglutathione + H+ + NADH  (cytosol)
   Genes: ADHFE1 or ADH6 or ADH1A or ADH7 or ADH1B or ADH5 or ADH4 or ADH1C

23. HMR_8534, EC 2.8.2.1
   PAPS + triiodothyronine → 3,5,3-triiodothyronine-4-sulfate + H+ + PAP  (cytosol)
   Genes: SULT1A1 or SULT1A2 or SULT1A4 or SULT1A3

24. HMR_8537, EC 1.14.16.2
   O2 + tetrahydrobiopterin + tyrosine → 4alpha-hydroxytetrahydrobiopterin + L-dopa  (cytosol)
   Genes: TH

25. HMR_8542, EC 1.14.18.1
   2 L-dopa + O2 → 2 H2O + 2 L-dopaquinone  (cytosol)
   Genes: TYR

26. HMR_8541, EC 1.14.18.1
   O2 + 2 tyrosine → 2 L-dopa  (cytosol)
   Genes: TYR

27. HMR_8630, EC 1.14.18.1
   2 4-coumarate + O2 → 2 caffeate  (cytosol)
   Genes: TYR

28. Methylamine Oxidase, EC 1.4.3.6
   H2O + methylamine + O2 → formaldehyde + H2O2 + NH4+  (cytosol)
   Genes: AOC1 or AOC3 or AOC2
   Evidence: PMID 11136547, 14715500, 9131641

29. Tyrosinase
   5,6-dihydroxyindole-2-carboxylate → Melanin  (cytosol)
   Genes: TYRP1
   Evidence: PMID 9434945

30. Steryl-Sulfatase, EC 3.1.6.2
   H2O + 3,3-diiodo-L-thyronine-4-O-sulfate ⇌ H+ + sulfate + 3,3-diiodo-L-thyronine  (Golgi apparatus)
   Genes: STS
   Evidence: PMID 11861502, 2765556, 3988241, 7263841, 8767510

31. Steryl-Sulfatase, EC 3.1.6.2
   H2O + 3,5-diiodo-L-thyronine-4-O-sulfate ⇌ H+ + sulfate + 3,5-diiodo-L-thyronine  (Golgi apparatus)
   Genes: STS
   Evidence: PMID 11861502, 2765556, 3988241, 7263841, 8767510

32. Steryl-Sulfatase, EC 3.1.6.2
   H2O + 3-monoiodo-L-thyronine-4-O-sulfate ⇌ H+ + sulfate + 3-monoiodo-L-thyronine  (Golgi apparatus)
   Genes: STS
   Evidence: PMID 11861502, 2765556, 3988241, 7263841, 8767510

33. Steryl-Sulfatase, EC 3.1.6.2
   H2O + 3,3-diiodo-L-thyronine-4-O-sulfate ⇌ 3,3-diiodo-L-thyronine + H+ + sulfate  (endoplasmic reticulum)
   Genes: STS
   Evidence: PMID 11861502, 2765556, 3988241, 7263841, 8767510

34. Steryl-Sulfatase, EC 3.1.6.2
   H2O + 3,5-diiodo-L-thyronine-4-O-sulfate ⇌ 3,5-diiodo-L-thyronine + H+ + sulfate  (endoplasmic reticulum)
   Genes: STS
   Evidence: PMID 11861502, 2765556, 3988241, 7263841, 8767510

35. Steryl-Sulfatase, EC 3.1.6.2
   H2O + 3-monoiodo-L-thyronine-4-O-sulfate ⇌ 3-monoiodo-L-thyronine + H+ + sulfate  (endoplasmic reticulum)
   Genes: STS
   Evidence: PMID 11861502, 2765556, 3988241, 7263841, 8767510

36. Glucuronosyltransferase, EC 2.4.1.17
   UDP-glucuronate + 3,5,3,5-Tetraiodothyroacetate → H+ + UDP + 3,5,3,5-Tetraiodothyroacetate-Beta-D-Glucuronoside  (cytosol)
   Genes: UGT1A1
   Evidence: PMID 3090812, 7364927, 8070342, 9633995

37. Glucuronosyltransferase, EC 2.4.1.17
   UDP-glucuronate + 3,5,3,5-Tetraiodothyroacetate → H+ + UDP + 3,5,3,5-Tetraiodothyroacetate-Beta-D-Glucuronoside  (endoplasmic reticulum)
   Genes: UGT2B10 or UGT2B28 or UGT2B4 or UGT1A6 or UGT2B7 or UGT2B15 or UGT2B17 or UGT2B11 or UGT1A5 or UGT1A9 or UGT1A1 or UGT1A10 or UGT1A3 or UGT1A7 or UGT1A4
   Evidence: PMID 3090812, 7364927, 8070342, 9633995

38. Glucuronosyltransferase, EC 2.4.1.17
   UDP-glucuronate + 3,3,5-Triiodothyroacetate → H+ + UDP + 3,3,5-Triiodothyroacetate-Beta-D-Glucuronoside  (cytosol)
   Genes: UGT1A1
   Evidence: PMID 2229315, 8070342, 9633995

39. Glucuronosyltransferase, EC 2.4.1.17
   UDP-glucuronate + 3,3,5-Triiodothyroacetate → H+ + UDP + 3,3,5-Triiodothyroacetate-Beta-D-Glucuronoside  (endoplasmic reticulum)
   Genes: UGT2B10 or UGT2B28 or UGT2B4 or UGT1A6 or UGT2B7 or UGT2B15 or UGT2B17 or UGT2B11 or UGT1A5 or UGT1A9 or UGT1A1 or UGT1A10 or UGT1A3 or UGT1A7 or UGT1A4
   Evidence: PMID 2229315, 8070342, 9633995

40. Glucuronosyltransferase, EC 2.4.1.17
   UDP-glucuronate + 3,5,3-Triiodothyroacetate → H+ + UDP + 3,5,3-Triiodothyroacetate-Beta-D-Glucuronoside  (cytosol)
   Genes: UGT1A1
   Evidence: PMID 2229315, 8070342, 9633995

41. Glucuronosyltransferase, EC 2.4.1.17
   UDP-glucuronate + 3,5,3-Triiodothyroacetate → H+ + UDP + 3,5,3-Triiodothyroacetate-Beta-D-Glucuronoside  (endoplasmic reticulum)
   Genes: UGT2B10 or UGT2B28 or UGT2B4 or UGT1A6 or UGT2B7 or UGT2B15 or UGT2B17 or UGT2B11 or UGT1A5 or UGT1A9 or UGT1A1 or UGT1A10 or UGT1A3 or UGT1A7 or UGT1A4
   Evidence: PMID 2229315, 8070342, 9633995

42. Glucuronosyltransferase, EC 2.4.1.17
   UDP-glucuronate + 3,5-Diiodothyroacetate → H+ + UDP + 3,5-Diiodothyroacetate-Beta-D-Glucuronoside  (cytosol)
   Genes: UGT1A1
   Evidence: PMID 2627761, 7410532, 8070342, 9633995

43. Glucuronosyltransferase, EC 2.4.1.17
   UDP-glucuronate + 3,5-Diiodothyroacetate → H+ + UDP + 3,5-Diiodothyroacetate-Beta-D-Glucuronoside  (endoplasmic reticulum)
   Genes: UGT2B10 or UGT2B28 or UGT2B4 or UGT1A6 or UGT2B7 or UGT2B15 or UGT2B17 or UGT2B11 or UGT1A5 or UGT1A9 or UGT1A1 or UGT1A10 or UGT1A3 or UGT1A7 or UGT1A4
   Evidence: PMID 2627761, 7410532, 8070342, 9633995

44. Glutathione Transferase, EC 2.5.1.18
   GSH + L-dopaquinone ⇌ 5-S-glutathionyl-L-dopa  (peroxisome)
   Genes: GSTK1
   Evidence: PMID 10903891

45. Glutathione Transferase, EC 2.5.1.18
   GSH + adrenochrome ⇌ 5-S-glutathionyl-adrenochrome hydroquinone  (peroxisome)
   Genes: GSTK1
   Evidence: PMID 9038184, 9164836

46. Glutathione Transferase, EC 2.5.1.18
   GSH + noradrenochrome ⇌ 5-S-glutathionyl-noradrenochrome hydroquinone  (peroxisome)
   Genes: GSTK1
   Evidence: PMID 9038184, 9164836

47. Glutathione Transferase, EC 2.5.1.18
   GSH + L-dopachrome ⇌ 5-S-glutathionyl-dopachrome hydroquinone  (peroxisome)
   Genes: GSTK1
   Evidence: PMID 10903891

48. Glutathione Transferase, EC 2.5.1.18
   GSH + dopaminochrome ⇌ 5-S-glutathionyl-aminochrome reduced  (peroxisome)
   Genes: GSTK1
   Evidence: PMID 10783391, 12042665, 12618591, 12720545, 14742434, 1885604, 2034681, 2345169, 7587384, 7789971, 8276420, 8307579, 8473333, 8617495, 8703034, 9278457, 9396740, 9417084, 9480897, 9503014

49. Peroxidase, EC 1.11.1.7
   H2O2 + dopamine → 2 H2O + dopamine-O-quinone  (lysosome)
   Genes: MPO or PRDX6
   Evidence: PMID 9164836

50. Peroxidase, EC 1.11.1.7
   H2O2 + dopamine → 2 H2O + dopamine-O-quinone  (peroxisome)
   Evidence: PMID 9164836

51. Glutathione Transferase, EC 2.5.1.18
   GSH + dopamine-O-quinone ⇌ 5-S-glutathionyl-dopamine  (peroxisome)
   Genes: GSTK1
   Evidence: PMID 10903891, 9164836

52. Tyrosinase, EC 1.14.18.1
   O2 + hordenine → H2O + N,N-dimethyldopaminequinone  (Golgi apparatus)
   Genes: TYR
   Evidence: PMID 10620346

53. Tyrosinase, EC 1.14.18.1
   O2 + hordenine → H2O + N,N-dimethyldopaminequinone  (lysosome)
   Genes: TYR
   Evidence: PMID 10620346

54. Methionine Synthase, EC 2.1.1.13
   noradrenaline → 5 H+ + noradrenochrome  (endoplasmic reticulum)

55. Acetylation of Tyrosine, EC 2.3.1.1
   acetyl-CoA + tyrosine → CoA + H+ + N-Acetyl-Tyrosine  (mitochondria)
   Evidence: PMID 7705801, 2507878, 11005799

56. Alternative Route for Formation of Succinylacetone, from Fumarylacetoacetate
   fumarylacetoacetate + H+ + NADH → NAD+ + Succinyl-Acetoacetate  (cytosol)
   Evidence: PMID 270706, 8790725, 12052898, 16448836, 7246125, 8776026

57. Alternative Route for Formation of Succinylacetone, from Succinyl-Acetoacetate
   H+ + Succinyl-Acetoacetate → CO2 + Succinylacetone  (cytosol)
   Evidence: PMID 270706, 8790725, 12052898, 16448836, 7246125, 8776026

58. Alternative Route for Formation of Succinylacetone, from Maleylacetoacetate
   4-maleylacetoacetate + H+ + NADH → NAD+ + Succinyl-Acetoacetate  (cytosol)
   Evidence: PMID 270706, 8790725, 12052898, 16448836, 7246125, 8776026

59. Formation of Vanilpyruvic Acid from Vanilalanine, EC 2.6.1.2
   3-O-methyldopa + AKG ⇌ glutamate + Vanilpyruvic Acid  (cytosol)
   Genes: GPT2 or GPT

60. Formation of Vanil-Lactate
   H+ + NADH + Vanilpyruvic Acid ⇌ NAD+ + Vanil-Lactate  (cytosol)

61. Acetylation of 3-Methoxy-Tyrosine
   acetyl-CoA + 3-O-methyldopa → CoA + H+ + N-Acetylvanilalanine  (mitochondria)

62. 3, 4-Dihydroxyphenylethanol:NADP+ Reductase, EC 1.1.1.2
   3,4-dihydroxyphenylacetaldehyde + H+ + NADPH → NADP+ + 3,4-Dihydroxyphenylethanol  (cytosol)
   Genes: AKR1A1
   Evidence: PMID 10797558

63. Gamma-Glutamyltransferase, EC 2.3.2.2
   H2O + 5-S-glutathionyl-L-dopa ⇌ glutamate + 5-S-Cysteinylglycine Dopa  (extracellular)
   Genes: GGT5
   Evidence: PMID 9195564

64. Cysteinylglycine Dipeptidase
   H2O + 5-S-Cysteinylglycine Dopa → glycine + 5-S-cysteinyldopa  (extracellular)
   Evidence: PMID 9195564

65. HMR_4685, EC 1.2.1.5, 1.2.1.39
   H2O + NAD+ + phenylacetaldehyde → 2 H+ + NADH + phenylacetate  (mitochondria)
   Genes: ALDH3B1 or ALDH3A1 or ALDH3B2 or ALDH1A3
   Evidence: PMID 15230339

66. HMR_4687, EC 1.2.1.5
   2 H+ + NADPH + phenylacetate ⇌ H2O + NADP+ + phenylacetaldehyde  (mitochondria)
   Genes: ALDH3B1 or ALDH3A1 or ALDH3B2 or ALDH1A3
   Evidence: PMID 17379813, 18621017

67. HMR_6988, EC 1.11.1.8
   2 H+ + H2O2 + 2 iodide → 2 H2O + iodine  (cytosol)
   Genes: TPO

68. HMR_8543, EC 1.11.1.8
   3-iodo-L-tyrosine + iodine → 3,5-diiodo-L-tyrosine + H+ + iodide  (cytosol)
   Genes: TPO

69. HMR_8544, EC 1.11.1.8
   iodine + tyrosine → 3-iodo-L-tyrosine + H+ + iodide  (cytosol)
   Genes: TPO

70. HMR_8533, EC 1.14.18.1
   2 2-carboxy-2,3-dihydro-5,6-dihydroxyindole + O2 → 2 H2O + 2 L-dopachrome  (cytosol)
   Genes: TYR

71. HMR_9733
   H+ + L-dopachrome → CO2 + 5,6-dihydroxyindole  (cytosol)

72. HMR_9734, EC 1.14.18.1
   O2 + 2 5,6-dihydroxyindole → 2 H2O + 2 indole-5,6-quinone  (cytosol)
   Genes: TYR

73. HMR_8540
   5,6-dihydroxyindole-2-carboxylate + O2 + indole-5,6-quinone → H2O + eumelanin  (cytosol)

74. RE3198
   H+ + L-dopachrome + NADH ⇌ 2-carboxy-2,3-dihydro-5,6-dihydroxyindole + NAD+  (cytosol)
   Evidence: PMID 11744399

75. L-Dopachrome Decarboxylation
   H+ + L-dopachrome → CO2 + dopaminochrome  (cytosol)
   Evidence: PMID 23683503

76. 2, 3-Dihydro-1H-Indole-5, 6-Dione Tautomerization
   2,3-Dihydro-1H-Indole-5,6-Dione ⇌ dopaminochrome  (cytosol)

77. Tyrosinase: 5, 6-Dihydroxyindole Oxygen Oxidoreductase, EC 1.14.18.1
   2 dopaminochrome + O2 → 2 H2O + 2 Indole-5,6-Quinone  (cytosol)
   Genes: TYR
   Evidence: PMID 24548101

78. Leukoaminochrome Autoxidation
   leukoaminochrome + O2 → H2O2 + 2,3-Dihydro-1H-Indole-5,6-Dione  (cytosol)
   Evidence: PMID 22966478

79. Dt-Diaphorase: NADP Quinone Oxireductase
   H+ + NADPH + 2,3-Dihydro-1H-Indole-5,6-Dione → leukoaminochrome + NADP+  (cytosol)
   Genes: NQO1
   Evidence: PMID 22966478

80. Dt-Diaphorase: NAD Quinone Oxireductase
   H+ + NADH + 2,3-Dihydro-1H-Indole-5,6-Dione → leukoaminochrome + NAD+  (cytosol)
   Genes: NQO1
   Evidence: PMID 22966478

81. 2, 3-Dihydro-1H-Indole-5, 6-Dione Glutathione Conjugation, EC 2.5.1.18
   GSH + 2,3-Dihydro-1H-Indole-5,6-Dione ⇌ 4-S-Glutathionyl-5,6-Dihydroxyindoline  (cytosol)
   Genes: GSTM2
   Evidence: PMID 24548101

Genes: HMGCL, DDC, AOC1, MAOB, AOC3, AOC2, MAOA, ALDH3B1, ALDH3A1, ALDH3B2, ALDH1A3, AOX1, TPO, SULT1A1, SULT1A2, SULT1A4, SULT1A3, DUOX1, DUOX2, ADHFE1, ADH6, ADH1A, ADH7, ADH1B, ADH5, ADH4, ADH1C, TYR, TH, TYRP1, STS, UGT1A1, UGT2B10, UGT2B28, UGT2B4, UGT1A6, UGT2B7, UGT2B15, UGT2B17, UGT2B11, UGT1A5, UGT1A9, UGT1A10, UGT1A3, UGT1A7, UGT1A4, GSTK1, MPO, PRDX6, GPT2, GPT, CHPF, CHSY1, CSGALNACT1, CSGALNACT2, CHSY3, AKR1A1, GGT5, NQO1, GSTM2